Fatty acid biosynthesis in Agathobacter rectalis M104/1
Subsystem of 657317.3 (emmamglass/Bacterial_Pathogens_GENRE_Database), a genome-scale metabolic model of Agathobacter rectalis M104/1. It holds 38 reactions and 14 genes.
The model file names no subsystems; reactions are grouped by the subsystem or pathway that their identifiers have in BiGG, VMH, KEGG or MetaCyc, so a group may be only a fragment of its pathway.
Identifiers like era:ERE_22810 are KEGG genes, often of other species, which seem to stand in for this genome's matching genes.

reaction | equation | compartment | EC | gene rule | PMID
Fatty-Acyl-Acp Hydrolase (N-C8:0) | Octanoyl-ACP + H2O ⇌ octanoate + ACP + H+ | cytosol | 3.1.2.-, 3.1.2.14 | era:ERE_22810 | -
Fatty-Acyl-Acp Hydrolase (N-C10:0) | Decanoyl-ACP + H2O ⇌ Decanoate + H+ + ACP | cytosol | 3.1.2.-, 3.1.2.14 | era:ERE_22810 | -
3.1.2.21-RXN | Dodecanoyl-ACP + H2O ⇌ ddca + H+ + ACP | cytosol | 3.1.2.14, 3.1.2.21 | era:ERE_22810 | -
3-oxo-hexanoyl-[acyl-carrier protein] synthase | Malonyl-acyl-carrierprotein- + Butyryl-ACP ⇌ CO2 + 3-Oxohexanoyl-[acp] + ACP | cytosol | 2.3.1.179, 2.3.1.180, 2.3.1.41 | ert:EUR_06160 | -
3-Hydroxyhexanoyl-[Acyl-Carrier Protein] Reductase | NADP + D-3-Hydroxyhexanoyl-[acp] ⇌ 3-Oxohexanoyl-[acp] + NADPH | cytosol | 1.1.1.100, 2.3.1.85, 2.3.1.86 | era:ERE_11560 or bmq:BMQ_1269 or rum:CK1_08630 or ere:EUBREC_3145 | -
3-oxoacyl-[acyl-carrier-protein] synthase | Myristoyl-ACP + Malonyl-acyl-carrierprotein- ⇌ CO2 + 3-oxohexadecanoyl-acp + ACP | cytosol | 2.3.1.179, 2.3.1.180, 2.3.1.41 | ert:EUR_06160 | -
(3R)-3-Hydroxypalmitoyl-[acyl-carrier-protein]:NADP+ oxidoreductase | NADP + 2 H+ + R-3-hydroxypalmitoyl-acyl-carrierprotein- ⇌ 3-oxohexadecanoyl-acp + NADPH | cytosol | 1.1.1.100, 2.3.1.85, 2.3.1.86 | era:ERE_11560 or bmq:BMQ_1269 or rum:CK1_08630 or ere:EUBREC_3145 | -
3-oxo-decanoyl-[acyl-carrier protein] synthase | Octanoyl-ACP + Malonyl-acyl-carrierprotein- ⇌ CO2 + 3-oxodecanoyl-acp + ACP | cytosol | 2.3.1.179, 2.3.1.180, 2.3.1.41 | ert:EUR_06160 | -
(3R)-3-Hydroxydecanoyl-[acyl-carrier-protein]:NADP+ oxidoreductase | NADP + (R)-3-Hydroxydecanoyl-[acyl-carrier protein] ⇌ 3-oxodecanoyl-acp + NADPH + H+ | cytosol | 1.1.1.100, 2.3.1.85, 2.3.1.86 | era:ERE_11560 or bmq:BMQ_1269 or rum:CK1_08630 or ere:EUBREC_3145 | -
Beta-Ketoacyl-Acp Synthetase | Dodecanoyl-ACP + Malonyl-acyl-carrierprotein- ⇌ CO2 + 3-oxotetradecanoyl-acp + ACP | cytosol | 2.3.1.179, 2.3.1.180, 2.3.1.41 | ert:EUR_06160 | -
3-Oxo-Meristoyl-[Acyl-Carrier Protein] Reductase | NADP + HMA ⇌ 3-oxotetradecanoyl-acp + NADPH | cytosol | 1.1.1.100, 2.3.1.85, 2.3.1.86 | era:ERE_11560 or bmq:BMQ_1269 or rum:CK1_08630 or ere:EUBREC_3145 | -
3-oxo-octanoyl-[acyl-carrier protein] synthase | H+ + Hexanoyl-ACP + Malonyl-acyl-carrierprotein- ⇌ CO2 + 3-oxooctanoyl-acp + ACP | cytosol | 2.3.1.179, 2.3.1.180, 2.3.1.41 | ert:EUR_06160 | -
(3R)-3-Hydroxyoctanoyl-[acyl-carrier-protein]:NADP+ oxidoreductase | NADP + (R)-3-Hydroxyoctanoyl-[acyl-carrier protein] ⇌ 3-oxooctanoyl-acp + NADPH + H+ | cytosol | 1.1.1.100, 2.3.1.85, 2.3.1.86 | era:ERE_11560 or bmq:BMQ_1269 or rum:CK1_08630 or ere:EUBREC_3145 | -
Acetoacetyl-[Acyl-Carrier Protein] Synthase | Acetyl-ACP + Malonyl-acyl-carrierprotein- ⇌ CO2 + Acetoacetyl-ACP + ACP | cytosol | 2.3.1.179, 2.3.1.180, 2.3.1.41 | ert:EUR_06160 | -
(3R)-3-Hydroxybutanoyl-[acyl-carrier protein]:NADP+ oxidoreductase | NADP + (R)-3-Hydroxybutanoyl-[acyl-carrier protein] ⇌ Acetoacetyl-ACP + NADPH | cytosol | 1.1.1.100, 2.3.1.85, 2.3.1.86 | era:ERE_11560 or bmq:BMQ_1269 or rum:CK1_08630 or ere:EUBREC_3145 | -
3-oxo-dodecanoyl-[acyl-carrier protein] synthase | Decanoyl-ACP + Malonyl-acyl-carrierprotein- ⇌ CO2 + 3-oxododecanoyl-acp + ACP | cytosol | 2.3.1.179, 2.3.1.180, 2.3.1.41 | ert:EUR_06160 | -
3-Oxo-Dodecanoyl-[Acyl-Carrier Protein] Reductase | NADP + D-3-Hydroxydodecanoyl-[acp] ⇌ 3-oxododecanoyl-acp + NADPH | cytosol | 1.1.1.100, 2.3.1.85, 2.3.1.86 | era:ERE_11560 or bmq:BMQ_1269 or rum:CK1_08630 or ere:EUBREC_3145 | -
3-Oxoacyl-[Acyl-Carrier-Protein] Synthase Homolog | H+ + hexadecanoyl-acp + Malonyl-acyl-carrierprotein- ⇌ CO2 + ACP + 3-Oxostearoyl-[acp] | cytosol | 2.3.1.-, 2.3.1.179, 2.3.1.41 | ert:EUR_06160 | -
FabD | H+ + Malonyl-CoA + ACP ⇌ CoA + Malonyl-acyl-carrierprotein- | cytosol | 2.3.1.39, 2.3.1.85, 2.3.1.86 | era:ERE_13360 | -
3-oxoacyl-[acyl-carrier-protein] reductase | 3-Oxostearoyl-[acp] + NADPH + H+ ⇌ NADP + 3-Hydroxystearoyl-[acp] | cytosol | 1.1.1.100 | era:ERE_11560 or bmq:BMQ_1269 or rum:CK1_08630 or ere:EUBREC_3145 | -
3-Hydroxyacyl-Thioester Dehydratase | 3-Hydroxystearoyl-[acp] ⇌ (2E)-Octadecenoyl-[acp] + H2O | cytosol | 4.2.1.- | ert:EUR_06170 | -
Trans-Octadec-2-Enoyl-[Acyl-Carrier-Protein] Reductase | Stearoyl-[acyl-carrier protein] + NAD ⇌ NADH + H+ + (2E)-Octadecenoyl-[acp] | cytosol | 1.3.1.-, 1.3.1.9 | llf:BCR17_02615 or ere:EUBREC_3147 | -
Fatty-Acid Synthase | (R)-3-Hydroxyoctanoyl-[acyl-carrier protein] ⇌ (2E)-Octenoyl-[acp] + H2O | cytosol | 2.3.1.85, 2.3.1.86, 4.2.1.58 | ert:EUR_06170 or bsa:Bacsa_3386 | -
Trans Oct-2-Enoyl-[Acp] Reductase | NAD + Octanoyl-ACP ⇌ NADH + H+ + (2E)-Octenoyl-[acp] | cytosol | 1.3.1.9, 2.3.1.86 | llf:BCR17_02615 or ere:EUBREC_3147 | -
Fatty-Acid Synthase | D-3-Hydroxyhexanoyl-[acp] ⇌ (2E)-Hexenoyl-[acp] + H2O | cytosol | 2.3.1.85, 2.3.1.86, 4.2.1.58 | ert:EUR_06170 or bsa:Bacsa_3386 | -
Trans Hex-2-Enoyl-[Acp]-Reductase | Hexanoyl-ACP + NAD ⇌ NADH + H+ + (2E)-Hexenoyl-[acp] | cytosol | 1.3.1.9, 2.3.1.86 | llf:BCR17_02615 or ere:EUBREC_3147 | -
Fatty-Acid Synthase | (R)-3-Hydroxydecanoyl-[acyl-carrier protein] ⇌ (2E)-Decenoyl-[acp] + H2O + H+ | cytosol | 2.3.1.85, 2.3.1.86, 4.2.1.58 | ert:EUR_06170 or bsa:Bacsa_3386 | -
2enoyl-acp reductase (c10:0) | NAD + Decanoyl-ACP ⇌ NADH + 2 H+ + (2E)-Decenoyl-[acp] | cytosol | 1.3.1.9, 2.3.1.86 | llf:BCR17_02615 or ere:EUBREC_3147 | -
Crotonoyl-[Acyl-Carrier-Protein] Hydratase | (R)-3-Hydroxybutanoyl-[acyl-carrier protein] ⇌ But-2-enoyl-[acyl-carrier protein] + H2O | cytosol | 4.2.1.58 | ert:EUR_06170 or bsa:Bacsa_3386 | -
2enoyl-acp reductase (c4:0) | Butyryl-ACP + NAD ⇌ NADH + 2 H+ + But-2-enoyl-[acyl-carrier protein] | cytosol | 1.3.1.9, 2.3.1.86 | llf:BCR17_02615 or ere:EUBREC_3147 | -
Fatty-Acid Synthase | D-3-Hydroxydodecanoyl-[acp] ⇌ (2E)-Dodecenoyl-[acp] + H2O | cytosol | 2.3.1.85, 2.3.1.86, 4.2.1.58 | ert:EUR_06170 or bsa:Bacsa_3386 | -
Trans Dodec-2-Enoyl-[Acp] Reductase | NAD + Dodecanoyl-ACP ⇌ NADH + 2 H+ + (2E)-Dodecenoyl-[acp] | cytosol | 1.3.1.9, 2.3.1.86 | llf:BCR17_02615 or ere:EUBREC_3147 | -
Fatty-Acid Synthase | HMA ⇌ (2E)-Tetradecenoyl-[acp] + H2O | cytosol | 2.3.1.85, 2.3.1.86, 4.2.1.59 | ert:EUR_06170 or bsa:Bacsa_3386 | -
C-acyltransferase(decarboxylating, oxoacyl- and enoyl-reducing) | Myristoyl-ACP + NAD ⇌ NADH + 2 H+ + (2E)-Tetradecenoyl-[acp] | cytosol | 1.3.1.9, 2.3.1.86 | llf:BCR17_02615 or ere:EUBREC_3147 | -
Fatty-Acid Synthase | R-3-hydroxypalmitoyl-acyl-carrierprotein- + 2 H+ ⇌ (2E)-Hexadecenoyl-[acp] + H2O | cytosol | 2.3.1.85, 2.3.1.86, 4.2.1.61 | ert:EUR_06170 or bsa:Bacsa_3386 | -
2enoyl-acp reductase (c16:0) | hexadecanoyl-acp + NAD ⇌ NADH + H+ + (2E)-Hexadecenoyl-[acp] | cytosol | 1.3.1.9, 2.3.1.86 | llf:BCR17_02615 or ere:EUBREC_3147 | -
Acyl-Coenzyme A Ligase | Palmitate + ATP + CoA → Palmitoyl-CoA + PPi + AMP + H+ | cytosol | 6.2.1.3 | era:ERE_20870 or bgm:CAL15_20670 | -
ACCOACr | H2CO3 + ATP + Acetyl-CoA → ADP + Phosphate + H+ + Malonyl-CoA | cytosol | 6.4.1.2 | lfr:LC40_0226 | -